Vancomycin resistance - Chlamydia trachomatis RC-L2/55
KEGG pathway ctrc01502
Organism: Chlamydia trachomatis RC-L2/55 (Prokaryotes > Bacteria > Chlamydiota > Chlamydia)
Genes are placed on KEGG's reference pathway by orthology. The organism may not use every step.
Only part of this genome's gene assignments is listed here.
Class: Human Diseases > Drug resistance: antimicrobial

[Genes]
- mraY (CTRC55_04020): phospho-N-acetylmuramoyl-pentapeptide-transferase [K01000; EC 2.7.8.13]
- CTRC55_04045: bifunctional D-alanyl-alanine synthetase A/UDP-N-acetylmuramate--L-alanine ligase [K01921; EC 6.3.2.4]
- CTRC55_04015: UDP-N-acetylmuramoyl-tripeptide--D-alanyl-D-alanine ligase [K01929; EC 6.3.2.10]
- murG (CTRC55_04040): undecaprenyldiphospho-muramoylpentapeptide beta-N-acetylglucosaminyltransferase [K02563; EC 2.4.1.227]
